Cyanoamino acid metabolism - Moraxella catarrhalis 25240
KEGG pathway mcs00460
Organism: Moraxella catarrhalis 25240 (Prokaryotes > Bacteria > other Gammaproteobacteria > Moraxella)
Genes are placed on KEGG's reference pathway by orthology. The organism may not use every step.
Class: Metabolism > Metabolism of other amino acids

[Reactions]
- L-Asparagine => L-Aspartate. L-Asparagine + H2O <=> L-Aspartate + Ammonia (R00485, EC 3.5.1.1). Catalysed by L-asparaginase: DR90_676.
- Glycine <=> L-Serine. 5,10-Methylenetetrahydrofolate + Glycine + H2O <=> Tetrahydrofolate + L-Serine (R00945, EC 2.1.2.1). Catalysed by glycine hydroxymethyltransferase: glyA2 (DR90_325).
